Path2Models BMID000000142687: Tetracycline biosynthesis
Organism: Streptococcus equi subsp. zooepidemicus (strain ATCC 35246 / C74-63)
1 reaction and 4 genes.
The model assigns no subsystems; reactions are grouped by the KEGG pathway of their KEGG reaction, so a group may be only a fragment of its pathway. Arrows are two-way because the pipeline did not curate directions.

reaction | equation | compartment | EC | gene rule | PMID
Acetyl-CoA:carbon-dioxide ligase (ADP-forming) | H(+) + malonyl-CoA(5-) + ADP + phosphate <=> acetyl-CoA(4-) + ATP + bicarbonate | intracellular | 6.4.1.2 | SeseC_00483 or SeseC_00485 or SeseC_00486 or SeseC_00487 | -

Genes: SeseC_00483, SeseC_00485, SeseC_00486, SeseC_00487